Model Exported from COBRA Toolbox (hongzhonglu/yeast_GEM_multi_omics_analysis): Beta-alanine metabolism
Organism: Saccharomyces cerevisiae S288C
4 reactions and 3 genes.

1. aldehyde dehydrogenase (3-aminopropanal, NAD) (r_0172)
   3-aminopropanal + H2O + NAD -> beta-alanine + 2 H+ + NADH  (cytoplasm)
   Genes: HFD1 [YMR110C] or ALD3 [YMR169C] or ALD2 [YMR170C]

2. beta-alanine:2-oxoglutarate aminotransferase (r_4572)
   2-oxoglutarate + beta-alanine <-> L-glutamate + 3-oxopropanoate  (cytoplasm)
   Note: metabolites observed in metabolomics data (PR #156)

3. 3-Oxopropanoate:NAD+ oxidoreductase (decarboxylating, CoA-acetylating) (r_4573)
   CoA + NAD + 3-oxopropanoate -> acetyl-CoA + CO2 + NADH  (cytoplasm)
   Note: metabolites observed in metabolomics data (PR #156)

4. 3-Oxopropanoate:NADP+ oxidoreductase (decarboxylating, CoA-acetylating) (r_4574)
   CoA + NADP(+) + 3-oxopropanoate -> acetyl-CoA + CO2 + NADPH  (cytoplasm)
   Note: metabolites observed in metabolomics data (PR #156)

Genes: HFD1, ALD3, ALD2